MetaCyc:dTDP-beta-L-rhamnose biosynthesis in Arabidopsis thaliana
Subsystem of Model Exported from COBRA Toolbox (emilpaulitz/PCM), a genome-scale metabolic model of Arabidopsis thaliana. It holds 8 reactions and 3 genes.

- beta-D-glucose 6-phosphate + 0.0440892 prot_O49299 -> Glucose 1-phosphate in the chloroplast. Phosphoglucomutase (EC 5.4.2.2), encoded by PGM3 [At1g23190].
- Glucose 1-phosphate + 0.129981 prot_O49299 -> beta-D-glucose 6-phosphate in the chloroplast. Phosphoglucomutase (reversible) (EC 5.4.2.2), encoded by PGM3 [At1g23190].
- beta-D-glucose 6-phosphate + 0.0443063 prot_Q9SGC1 -> Glucose 1-phosphate in the chloroplast. Phosphoglucomutase (EC 5.4.2.2), encoded by PGM2 [At1g70730].
- Glucose 1-phosphate + 0.130621 prot_Q9SGC1 -> beta-D-glucose 6-phosphate in the chloroplast. Phosphoglucomutase (reversible) (EC 5.4.2.2), encoded by PGM2 [At1g70730].
- beta-D-glucose 6-phosphate + 0.0474518 prot_Q9SCY0 -> Glucose 1-phosphate in the chloroplast. Phosphoglucomutase (EC 5.4.2.2), encoded by PGM [At5g51820].
- Glucose 1-phosphate + 0.139895 prot_Q9SCY0 -> beta-D-glucose 6-phosphate in the chloroplast. Phosphoglucomutase (reversible) (EC 5.4.2.2), encoded by PGM [At5g51820].
- 2 H+, proton + Glucose 1-phosphate + 0.139895 prot_Q9SCY0 -> D-Glucose 6-phosphate in the chloroplast. alpha-D-glucose 1,6-phosphomutase (EC 5.4.2.2), encoded by PGM [At5g51820].
- D-Glucose 6-phosphate + 0.0474518 prot_Q9SCY0 -> 2 H+, proton + Glucose 1-phosphate in the chloroplast. alpha-D-glucose 1,6-phosphomutase (reversible) (EC 5.4.2.2), encoded by PGM [At5g51820].

Genes: PGM3, PGM2, PGM